Purine metabolism in Saccharomyces cerevisiae (strain ATCC 204508 / S288c)
Subsystem of Path2Models BMID000000141353, a genome-scale metabolic model of Saccharomyces cerevisiae (strain ATCC 204508 / S288c). It holds 84 reactions and 161 genes.
The model assigns no subsystems; reactions are grouped by the KEGG pathway of their KEGG reaction, so a group may be only a fragment of its pathway. Arrows are two-way because the pipeline did not curate directions.

reaction | equation | compartment | EC | gene rule | PMID
ATP:pyruvate 2-O-phosphotransferase | pyruvate + ATP ⇌ H(+) + ADP + phosphoenolpyruvate | intracellular | 2.7.1.40 | CDC19 or PYK2 or YNK1 or MetaCyc_YOR347C_MONOMER or MetaCyc_YAL038W_MONOMER | -
GTP:pyruvate 2-O-phosphotransferase | H(+) + pyruvate + GTP ⇌ H(+) + GDP(2-) + phosphoenolpyruvate | intracellular | 2.7.1.40 | CDC19 or PYK2 or YNK1 | -
2'-Deoxyguanosine 5'-diphosphate:oxidized-thioredoxin 2'-oxidoreductase | thioredoxin + GDP(2-) ⇌ thioredoxin disulfide + H2O + dGDP | intracellular | 1.17.4.1 | RNR1 or RNR4 or RNR3 or RNR2 or MetaCyc_YJL026W_MONOMER or MetaCyc_YGR180C_MONOMER or MetaCyc_YER070W_MONOMER | -
ATP:dGMP phosphotransferase | dGDP + ADP ⇌ ATP + dGMP(2-) | intracellular | 2.7.4.12, 2.7.4.8 | GUK1 or MetaCyc_MONOMER3O_102 | -
ATP:deoxyguanosine 5'-phosphotransferase | H(+) + dGMP(2-) + ADP ⇌ ATP + 2'-deoxyguanosine | intracellular | 2.7.1.113, 2.7.1.74 | - | -
Deoxyguanosine:orthophosphate ribosyltransferase | guanine + 2-deoxy-alpha-D-ribose 1-phosphate(2-) ⇌ 2'-deoxyguanosine + phosphate | intracellular | 2.4.2.1, 2.4.2.4 | PNP1 or MetaCyc_YLR209C_MONOMER | -
ATP:dGDP phosphotransferase | H(+) + ATP + dGDP ⇌ dGTP(3-) + ADP | intracellular | 2.7.4.6 | YNK1 or CDC19 or PYK2 or MetaCyc_YKL067W_MONOMER | -
Deoxyguanosine 5'-triphosphate:DNA deoxynucleotidyltransferase (DNA-directed) | diphosphate(3-) + DNA ⇌ dGTP(3-) + DNA | intracellular | 2.7.7.7 | POL12 or DPB3 or POL3 or DPB4 or PRI1 or POL31 or POL32 or PRI2 or POL1 or POL2 or DPB2 or REV7 or MIP1 or REV3 | -
dGTP:pyruvate 2-O-phosphotransferase | pyruvate + dGTP(3-) ⇌ H(+) + dGDP + phosphoenolpyruvate | intracellular | 2.7.1.40 | CDC19 or PYK2 or YNK1 | -
dATP:pyruvate 2-O-phosphotransferase | pyruvate + dATP ⇌ H(+) + dADP + phosphoenolpyruvate | intracellular | 2.7.1.40 | CDC19 or PYK2 or YNK1 | -
ATP:dADP phosphotransferase | ATP + dADP ⇌ dATP + ADP | intracellular | 2.7.4.6 | YNK1 or CDC19 or PYK2 or MetaCyc_YKL067W_MONOMER | -
Deoxyadenosine 5'-triphosphate:DNA deoxynucleotidyltransferase (DNA-directed) | diphosphate(3-) + DNA ⇌ dATP + DNA | intracellular | 2.7.7.7 | POL12 or DPB3 or POL3 or DPB4 or PRI1 or POL31 or POL32 or PRI2 or POL1 or POL2 or DPB2 or REV7 or MIP1 or REV3 | -
2'-Deoxyadenosine 5'-diphosphate:oxidized-thioredoxin 2'-oxidoreductase | thioredoxin + ADP ⇌ thioredoxin disulfide + H2O + dADP | intracellular | 1.17.4.1 | RNR1 or RNR4 or RNR3 or RNR2 or MetaCyc_YJL026W_MONOMER or MetaCyc_YGR180C_MONOMER or MetaCyc_YER070W_MONOMER | -
ATP:dAMP phosphotransferase | dADP + ADP ⇌ ATP + dAMP | intracellular | 2.7.4.11, 2.7.4.3 | ADK1 or ADK2 or MetaCyc_YDR226W_MONOMER | -
ATP:deoxyadenosine 5'-phosphotransferase | H(+) + dAMP + ADP ⇌ ATP + 2'-deoxyadenosine | intracellular | 2.7.1.74, 2.7.1.76 | - | -
Deoxyadenosine aminohydrolase | H(+) + H2O + 2'-deoxyadenosine ⇌ NH4(+) + 2'-deoxyinosine | intracellular | 3.5.4.17, 3.5.4.4 | AAH1 | -
Deoxyinosine:orthophosphate ribosyltransferase | hypoxanthine + 2-deoxy-alpha-D-ribose 1-phosphate(2-) ⇌ phosphate + 2'-deoxyinosine | intracellular | 2.4.2.1, 2.4.2.4 | PNP1 or MetaCyc_YLR209C_MONOMER | -
AMP aminohydrolase | H(+) + AMP + H2O ⇌ IMP(2-) + NH4(+) | intracellular | 3.5.4.17, 3.5.4.6 | AMD1 or MetaCyc_YML035C_MONOMER | -
IMP:L-aspartate ligase (GDP-forming) | H(+) + IMP(2-) + L-aspartate(1-) + GTP ⇌ 2 H(+) + GDP(2-) + N(6)-(1,2-dicarboxylatoethyl)-AMP(4-) + phosphate | intracellular | 6.3.4.4 | ADE12 or MetaCyc_YNL220W_MONOMER | -
N6-(1,2-dicarboxyethyl)AMP AMP-lyase (fumarate-forming) | AMP + fumarate(2-) ⇌ N(6)-(1,2-dicarboxylatoethyl)-AMP(4-) | intracellular | 4.3.2.2 | ADE13 or MetaCyc_YLR359W_MONOMER | -
GDP phosphohydrolase | H2O + GDP(2-) ⇌ H(+) + GMP(3-) + phosphate | intracellular | 3.6.1.42, 3.6.1.5, 3.6.1.6 | YND1 or MetaCyc_YEL042W_MONOMER | -
Xanthosine-5'-phosphate:ammonia ligase (AMP-forming) | 2 H(+) + diphosphate(3-) + GMP(3-) + AMP ⇌ NH4(+) + 5'-xanthylate(2-) + ATP | intracellular | 6.3.4.1, 6.3.5.2 | GUA1 | -
Adenosine aminohydrolase | H(+) + H2O + adenosine ⇌ NH4(+) + inosine | intracellular | 3.5.4.4 | AAH1 or MetaCyc_YJL035C_MONOMER or MetaCyc_YGL243W_MONOMER | -
inosine:phosphate alpha-D-ribosyltransferase | hypoxanthine + alpha-D-ribose 1-phosphate(2-) ⇌ inosine + phosphate | intracellular | 2.4.2.1, 2.4.2.15, 2.4.2.44 | PNP1 or MetaCyc_YLR209C_MONOMER | -
Inosine 5'-monophosphate phosphohydrolase | inosine + phosphate ⇌ IMP(2-) + H2O | intracellular | 3.1.3.1, 3.1.3.31, 3.1.3.5 | MetaCyc_MONOMER3O_10 | -
IDP phosphohydrolase | H2O + IDP ⇌ H(+) + IMP(2-) + phosphate | intracellular | 3.1.3.2, 3.1.3.31, 3.6.1.15, 3.6.1.42, 3.6.1.5, 3.6.1.6, 3.6.1.9, 3.6.4.9 | YND1 | -
IMP:NAD+ oxidoreductase | H(+) + NADH(2-) + 5'-xanthylate(2-) ⇌ IMP(2-) + H2O + NAD(+) | intracellular | 1.1.1.205 | IMD2 or IMD3 or IMD4 or MetaCyc_YML056C_MONOMER or MetaCyc_YLR432W_MONOMER or MetaCyc_YHR216W_MONOMER | -
IMP 1,2-hydrolase (decyclizing) | IMP(2-) + H2O ⇌ 5-formamido-1-(5-phospho-D-ribosyl)imidazole-4-carboxamide(2-) | intracellular | 2.1.2.3, 3.5.4.10 | ADE16 or ADE17 or MetaCyc_YLR028C_MONOMER or MetaCyc_YMR120C_MONOMER | -
10-Formyltetrahydrofolate:5'-phosphoribosyl-5-amino-4-imidazolecarboxamide formyltransferase | 10-formyltetrahydrofolate(2-) + 5-amino-1-(5-phospho-D-ribosyl)imidazole-4-carboxamide(2-) ⇌ 5-formamido-1-(5-phospho-D-ribosyl)imidazole-4-carboxamide(2-) + (6S)-5,6,7,8-tetrahydrofolate | intracellular | 2.1.2.3 | ADE16 or ADE17 or MIS1 or ADE8 or ADE3 or MetaCyc_YLR028C_MONOMER or MetaCyc_YMR120C_MONOMER | -
5-formaminoimidazole-4-carboxamide-1-beta-D-ribofuranosyl 5'-monophosphate synthetase | ATP + 5-amino-1-(5-phospho-D-ribosyl)imidazole-4-carboxamide(2-) + formate ⇌ 5-formamido-1-(5-phospho-D-ribosyl)imidazole-4-carboxamide(2-) + ADP + phosphate | intracellular | 6.3.4.- | ADE16 or ADE17 | -
10-Formyltetrahydrofolate:5'-phosphoribosylglycinamide formyltransferase | H(+) + N(2)-formyl-N(1)-(5-phospho-D-ribosyl)glycinamide(2-) + (6S)-5,6,7,8-tetrahydrofolate ⇌ 10-formyltetrahydrofolate(2-) + N(1)-(5-phospho-D-ribosyl)glycinamide(1-) | intracellular | 2.1.2.2 | ADE8 or MIS1 or ADE3 or ADE16 or ADE17 or MetaCyc_YDR408C_MONOMER | -
5-Phospho-D-ribosylamine:glycine ligase (ADP-forming) | H(+) + N(1)-(5-phospho-D-ribosyl)glycinamide(1-) + ADP + phosphate ⇌ glycine + ATP + 5-phosphonato-D-ribosylaminium(1-) | intracellular | 6.3.4.13 | ADE57 or MetaCyc_YGL234W_MONOMER | -
5-phosphoribosylamine:diphosphate phospho-alpha-D-ribosyltransferase (glutamate-amidating) | H2O + L-glutamine zwitterion + 5-phosphoribosyl diphosphate ⇌ diphosphate(3-) + 5-phosphonato-D-ribosylaminium(1-) + L-glutamate | intracellular | 2.4.2.14 | ADE4 or MetaCyc_YMR300C_MONOMER | -
Xanthosine-5'-phosphate:L-glutamine amido-ligase (AMP-forming) | H2O + 5'-xanthylate(2-) + ATP + L-glutamine zwitterion ⇌ 2 H(+) + diphosphate(3-) + GMP(3-) + AMP + L-glutamate | intracellular | 6.3.4.1, 6.3.5.2 | GUA1 or MetaCyc_YMR217W_MONOMER | -
5'-Phosphoribosylformylglycinamide:L-glutamine amido-ligase (ADP-forming) | H2O + ATP + L-glutamine zwitterion + N(2)-formyl-N(1)-(5-phospho-D-ribosyl)glycinamide(2-) ⇌ H(+) + 2-(Formamido)-N1-(5-prime-phosphoribosyl)acetamidine + ADP + L-glutamate + phosphate | intracellular | 6.3.5.3 | ADE6 or MetaCyc_YGR061C_MONOMER | -
2-(Formamido)-N1-(5-phosphoribosyl)acetamidine cyclo-ligase (ADP-forming) | H(+) + ATP + 2-(Formamido)-N1-(5-prime-phosphoribosyl)acetamidine ⇌ H(+) + 5-amino-1-(5-phosphonato-D-ribosyl)imidazol-3-ium + ADP + phosphate | intracellular | 6.3.3.1 | ADE57 or MetaCyc_YGL234W_MONOMER | -
1-(5-phospho-D-ribosyl)-5-amino-4-imidazolecarboxylate carboxy-lyase | 2 H(+) + 5-amino-1-(5-phosphonato-D-ribosyl)imidazole-4-carboxylate ⇌ CO(2) + 5-amino-1-(5-phosphonato-D-ribosyl)imidazol-3-ium | intracellular | 4.1.1.21 | ADE2 or MetaCyc_YOR128C_MONOMER | -
(S)-ureidoglycolate amidohydrolase (decarboxylating) | 2 H(+) + H2O + (-)-ureidoglycolate ⇌ CO(2) + 2 NH4(+) + glyoxylate | intracellular | 3.5.3.19 | DAL3 or MetaCyc_YIR032C_MONOMER | -
(S)-ureidoglycolate urea-lyase (glyoxylate-forming) | urea + glyoxylate ⇌ (-)-ureidoglycolate | intracellular | 4.3.2.3 | MetaCyc_YIR032C_MONOMER | -
Allantoate amidinohydrolase | H2O + allantoate ⇌ urea + (-)-ureidoglycolate | intracellular | 3.5.3.4 | DAL2 or MetaCyc_YIR029W_MONOMER | -
Guanine aminohydrolase | H(+) + H2O + guanine ⇌ NH4(+) + 9H-xanthine | intracellular | 3.5.4.3 | GUD1 or MetaCyc_G3O_29615_MONOMER or MetaCyc_MONOMER3O_12 | -
Adenine aminohydrolase | H(+) + adenine + H2O ⇌ NH4(+) + hypoxanthine | intracellular | 3.5.4.2 | MetaCyc_YNL141W_MONOMER | -
IMP:diphosphate phospho-D-ribosyltransferase | hypoxanthine + 5-phosphoribosyl diphosphate ⇌ diphosphate(3-) + IMP(2-) | intracellular | 2.4.2.8 | MetaCyc_YJR133W_MONOMER or MetaCyc_YDR399W_MONOMER | -
ATP diphosphate-lyase (cyclizing; 3',5'-cyclic-AMP-forming) | ATP ⇌ diphosphate(3-) + 3',5'-cyclic AMP(1-) | intracellular | 4.6.1.1 | CYR1 or MetaCyc_YJL005W_MONOMER | -
adenosine 3',5'-phosphate 5'-nucleotidohydrolase | H2O + 3',5'-cyclic AMP(1-) ⇌ H(+) + AMP | intracellular | 3.1.4.17, 3.1.4.53 | PDE1 or PDE2 | -
ATP:polynucleotide adenylyltransferase | ATP + A 3'-phosphopolynucleotide ⇌ diphosphate(3-) + A 3'-phosphopolynucleotide | intracellular | 2.7.7.19, 2.7.7.48, 2.7.7.6 | RPB5 or RPO21 or RPC53 or RPC11 or RPA14 or RPB7 or RPB9 or RPC10 or RPB3 or RPB4 or RPA34 or RPA12 or RPC25 or RPC37 or RPC19 or RPC31 or RPA49 or RPC34 or RPB11 or RPO31 or RPB2 or RET1 or RPB10 or RPB8 or RPA43 or RPA190 or RPA135 or RPC40 or RPO26 or RPC82 | -
GTP:RNA guanylyltransferase (DNA-directed) | A 3'-phosphopolynucleotide + GTP ⇌ diphosphate(3-) + A 3'-phosphopolynucleotide | intracellular | 2.7.7.48, 2.7.7.6 | RPB5 or RPO21 or RPC53 or RPC11 or RPA14 or RPB7 or RPB9 or RPC10 or RPB3 or RPB4 or RPA34 or RPA12 or RPC25 or RPC37 or RPC19 or RPC31 or RPA49 or RPC34 or RPB11 or RPO31 or RPB2 or RET1 or RPB10 or RPB8 or RPA43 or RPA190 or RPA135 or RPC40 or RPO26 or RPC82 | -
AMP:diphosphate phospho-D-ribosyltransferase | adenine + 5-phosphoribosyl diphosphate ⇌ diphosphate(3-) + AMP | intracellular | 2.4.2.7, 2.4.2.8 | APT2 or APT1 or MetaCyc_YML022W_MONOMER or MetaCyc_YDR441C_MONOMER | -
ATP:sulfate adenylyltransferase | H(+) + ATP + sulfate ⇌ diphosphate(3-) + adenosine 5'-phosphosulfate | intracellular | 2.7.7.4 | MET3 or MetaCyc_YJR010W_MONOMER | -
APS:ATP adenylyltransferase | P(1),P(4)-bis(5'-adenosyl) tetraphosphate(4-) + sulfate ⇌ adenosine 5'-phosphosulfate + ATP | intracellular | 2.7.7.53 | APA1 or APA2 | -
ATP:adenylylsulfate 3'-phosphotransferase | H(+) + 3'-phosphoadenosine-5'-phosphosulfate + ADP ⇌ adenosine 5'-phosphosulfate + ATP | intracellular | 2.7.1.25 | MET14 or MET22 or MetaCyc_YKL001C_MONOMER | -
GTP diphosphate-lyase (cyclizing; 3',5'-cyclic-GMP-forming) | diphosphate(3-) + 3',5'-cyclic GMP(1-) ⇌ GTP | intracellular | 4.6.1.1, 4.6.1.2 | CYR1 | -
GMP:diphosphate 5-phospho-alpha-D-ribosyltransferase | guanine + 5-phosphoribosyl diphosphate ⇌ diphosphate(3-) + GMP(3-) | intracellular | 2.4.2.22, 2.4.2.7, 2.4.2.8 | APT2 or APT1 or MetaCyc_YJR133W_MONOMER or MetaCyc_YDR399W_MONOMER | -
ATP:GMP phosphotransferase | H(+) + GMP(3-) + ATP ⇌ GDP(2-) + ADP | intracellular | 2.7.4.8 | GUK1 or MetaCyc_MONOMER3O_102 | -
GTP phosphohydrolase | H(+) + H2O + GTP ⇌ H(+) + GDP(2-) + phosphate | intracellular | 3.6.1.15, 3.6.1.3, 3.6.1.5, 3.6.5.-, 3.6.5.1, 3.6.5.2, 3.6.5.3, 3.6.5.4, 3.6.5.5, 3.6.5.6, 3.6.5.n1 | YND1 or MetaCyc_G3O_31202_MONOMER | -
ATP:GDP phosphotransferase | H(+) + GTP + ADP ⇌ ATP + GDP(2-) | intracellular | 2.7.4.6, 2.7.4.8 | YNK1 or CDC19 or PYK2 or MetaCyc_YKL067W_MONOMER | -
Guanosine 3',5'-cyclic phosphate 5'-nucleotidohydrolase | H2O + 3',5'-cyclic GMP(1-) ⇌ H(+) + GMP(3-) | intracellular | 3.1.4.17, 3.1.4.35 | PDE1 or PDE2 | -
1-(5'-Phosphoribosyl)-5-amino-4-imidazolecarboxamide:pyrophosphate phosphoribosyltransferase | 5-phosphoribosyl diphosphate + 5-amino-4-imidazolecarboxyamide ⇌ diphosphate(3-) + 5-amino-1-(5-phospho-D-ribosyl)imidazole-4-carboxamide(2-) | intracellular | 2.4.2.7 | APT2 or APT1 | -
1-(5'-Phosphoribosyl)-5-amino-4-(N-succinocarboxamide)-imidazole AMP-lyase | (2S)-2-[5-amino-1-(5-O-phosphonato-beta-D-ribosyl)imidazole-4-carboxamido]succinate ⇌ 5-amino-1-(5-phospho-D-ribosyl)imidazole-4-carboxamide(2-) + fumarate(2-) | intracellular | 4.3.2.2 | ADE13 or MetaCyc_YLR359W_MONOMER | -
XMP:pyrophosphate phosphoribosyltransferase | 9H-xanthine + 5-phosphoribosyl diphosphate ⇌ diphosphate(3-) + 5'-xanthylate(2-) | intracellular | 2.4.2.22, 2.4.2.8 | MetaCyc_YJR133W_MONOMER | -
Xanthosine:orthophosphate ribosyltransferase | 9H-xanthine + alpha-D-ribose 1-phosphate(2-) ⇌ xanthosine + phosphate | intracellular | 2.4.2.-, 2.4.2.1 | PNP1 or MetaCyc_YLR209C_MONOMER | -
Deoxyadenosine:orthophosphate ribosyltransferase | adenine + 2-deoxy-alpha-D-ribose 1-phosphate(2-) ⇌ 2'-deoxyadenosine + phosphate | intracellular | 2.4.2.1, 2.4.2.4 | PNP1 or MetaCyc_YLR209C_MONOMER | -
ATP:D-ribose-5-phosphate diphosphotransferase | H(+) + AMP + 5-phosphoribosyl diphosphate ⇌ ATP + D-ribose 5-phosphate | intracellular | 2.7.6.1 | PRS4 or PRS2 or PRS3 or PRS1 or PRS5 or MetaCyc_YOL061W_MONOMER or MetaCyc_YKL181W_MONOMER or MetaCyc_YHL011C_MONOMER or MetaCyc_YER099C_MONOMER or MetaCyc_YBL068W_MONOMER | -
D-Ribose 1,5-phosphomutase | alpha-D-ribose 1-phosphate(2-) ⇌ D-ribose 5-phosphate | intracellular | 5.4.2.2, 5.4.2.7 | PGM1 or PGM2 or PRM15 | -
ADP-ribose ribophosphohydrolase | H2O + ADP-D-ribose ⇌ 2 H(+) + AMP + D-ribose 5-phosphate | intracellular | 3.6.1.-, 3.6.1.13, 3.6.1.21, 3.6.1.53 | YSA1 or MetaCyc_G3O_29072_MONOMER | -
1-(5-Phosphoribosyl)-5-amino-4-carboxyimidazole:L-aspartate ligase (ADP-forming) | H(+) + (2S)-2-[5-amino-1-(5-O-phosphonato-beta-D-ribosyl)imidazole-4-carboxamido]succinate + ADP + phosphate ⇌ ATP + L-aspartate(1-) + 5-amino-1-(5-phosphonato-D-ribosyl)imidazole-4-carboxylate | intracellular | 6.3.2.6 | ADE1 or MetaCyc_YAR015W_MONOMER | -
ATP phosphohydrolase | H2O + ATP ⇌ H(+) + ADP + phosphate | intracellular | 3.6.3.6 | YND1 or MetaCyc_G3O_31873_MONOMER or MetaCyc_G3O_30570_MONOMER or MetaCyc_G3O_34051_MONOMER or MetaCyc_G3O_30692_MONOMER or MetaCyc_G3O_28960_MONOMER or MetaCyc_G3O_31826_MONOMER | -
ATP:ADP phosphatransferase | ATP + ADP ⇌ ATP + ADP | intracellular | 2.4.2.12, 2.7.4.6, 3.6.4.10 | YNK1 or CDC19 or PYK2 | -
ADP phosphohydrolase | H2O + ADP ⇌ H(+) + AMP + phosphate | intracellular | 3.1.3.1, 3.1.3.10, 3.1.3.2, 3.1.3.26, 3.1.3.31, 3.1.3.49, 3.1.3.8, 3.1.4.1, 3.1.4.16, 3.1.4.37, 3.6.1.1, 3.6.1.15, 3.6.1.18, 3.6.1.22, 3.6.1.42, 3.6.1.5, 3.6.1.53, 3.6.1.6, 3.6.1.9, 3.6.3.32, 3.6.4.2, 3.6.4.9 | YND1 or MetaCyc_G3O_30192_MONOMER | -
ATP:AMP phosphotransferase | AMP + ATP ⇌ 2 ADP | intracellular | 2.7.4.3 | ADK1 or ADK2 or MetaCyc_YER170W_MONOMER or MetaCyc_YDR226W_MONOMER | -
ATP:adenosine 5'-phosphotransferase | H(+) + AMP + ADP ⇌ adenosine + ATP | intracellular | 2.7.1.20, 2.7.1.74 | ADO1 or MetaCyc_YJR105W_MONOMER | -
Adenosine:phosphate alpha-D-ribosyltransferase | adenosine + phosphate ⇌ adenine + alpha-D-ribose 1-phosphate(2-) | intracellular | 2.4.2.1, 2.4.2.28 | PNP1 | -
Adenosine ribohydrolase | H2O + adenosine ⇌ adenine + beta-D-ribose | intracellular | 3.2.2.1, 3.2.2.7, 3.2.2.8 | PNP1 | -
guanosine:phosphate alpha-D-ribosyltransferase | guanine + alpha-D-ribose 1-phosphate(2-) ⇌ guanosine + phosphate | intracellular | 2.4.2.1, 2.4.2.15 | PNP1 | -
Adenosine 5'-monophosphate phosphohydrolase | adenosine + phosphate ⇌ AMP + H2O | intracellular | 3.1.3.1, 3.1.3.2, 3.1.3.31, 3.1.3.5, 3.1.3.6, 3.6.1.11, 3.6.1.5, 3.6.1.9 | ADO1 | -
Allantoin amidohydrolase | H2O + Allantoin ⇌ H(+) + allantoate | intracellular | 3.5.2.5 | DAL1 or MetaCyc_YIR027C_MONOMER | -
guanosine 3'-diphosphate 5'-triphosphate 5'-phosphohydrolase | 2 H(+) + guanosine 3',5'-bis(diphosphate) + phosphate ⇌ H(+) + guanosine 3'-diphosphate 5'-triphosphate + H2O | intracellular | 3.6.1.11, 3.6.1.40 | PPX1 | -
ATP:GTP 3'-diphosphotransferase | H(+) + AMP + guanosine 3'-diphosphate 5'-triphosphate ⇌ ATP + GTP | intracellular | 2.7.6.5 | MetaCyc_YJL012C_MONOMER or MetaCyc_YFL004W_MONOMER | -
ATP:dIDP phosphotransferase | dIDP + ATP ⇌ dITP + ADP | intracellular | 2.7.4.6 | YNK1 | -
ADP:ATP adenylyltransferase | H(+) + ATP + ADP ⇌ P(1),P(4)-bis(5'-adenosyl) tetraphosphate(4-) + phosphate | intracellular | 2.7.7.53 | APA1 or APA2 or MetaCyc_YDR530C_MONOMER or MetaCyc_YCL050C_MONOMER | -
P1,P3-bis(5'-adenosyl)-triphosphate adenylohydrolase | H2O + P(1),P(3)-bis(5'-adenosyl) triphosphate(4-) ⇌ 2 H(+) + AMP + ADP | intracellular | 3.6.1.29 | HNT2 | -
nucleoside-triphosphate:AMP phosphotransferase | H(+) + ribonucleoside diphosphate + ADP ⇌ AMP + ribonucleoside triphosphate | intracellular | 2.7.4.10 | - | -
ATP:IDP phosphotransferase | H(+) + ATP + IDP ⇌ ITP(3-) + ADP | intracellular | 2.7.4.6 | YNK1 | -
ITP phosphohydrolase | H2O + ITP(3-) ⇌ H(+) + phosphate + IDP | intracellular | 3.1.3.2, 3.6.1.15, 3.6.1.28, 3.6.1.3, 3.6.1.5, 3.6.1.6, 3.6.1.9, 3.6.4.1, 3.6.4.13, 3.6.4.2, 3.6.4.8, 3.6.4.9, 3.6.5.3, 3.6.5.6 | YND1 | -